One subsystem of Path2Models BMID000000142695, a genome-scale metabolic model of Ruminococcus champanellensis (strain DSM 18848 / JCM 17042 / 18P13): 13 reactions and 9 genes.
The model assigns no subsystems; reactions are grouped by the KEGG pathway of their KEGG reaction, so a group may be only a fragment of its pathway. Arrows are two-way because the pipeline did not curate directions.

reaction | equation | compartment | EC | gene rule | PMID
UDP-N-acetylmuramoyl-L-alanyl-D-glutamyl-meso-2,6-diaminoheptanedioate:D-alanyl-D-alanine ligase(ADP-forming) | H(+) + UDP-N-acetylmuramoyl-L-alanyl-D-glutamyl-6-carboxy-L-lysyl-D-alanyl-D-alanine + ADP + phosphate <=> UDP-N-acetylmuramoyl-L-alanyl-D-gamma-glutamyl-meso-2,6-diaminoheptanedioate(4-) + ATP + D-alanyl-D-alanine | intracellular | 6.3.2.10, 6.3.2.15 | RUM_RS07315 | -
UDP-N-acetylmuramoyl-L-alanyl-D-glutamyl-L-lysine:alanyl-D-alanine ligase (ADP-forming) | H(+) + ADP + UDP-N-acetyl-alpha-D-muramoyl-L-alanyl-gamma-D-glutamyl-L-lysyl-D-alanyl-D-alanine + phosphate <=> ATP + D-alanyl-D-alanine + UDP-N-acetylmuramoyl-L-alanyl-D-gamma-glutamyl-L-lysine(3-) | intracellular | 6.3.2.10 | RUM_RS07315 | -
D-alanine:D-alanine ligase (ADP-forming) | H(+) + D-alanyl-D-alanine + ADP + phosphate <=> 2 D-alanine zwitterion + ATP | intracellular | 6.3.2.4 | RUM_RS04680 | -
UDP-N-acetylmuramoyl-L-alanine:D-glutamate ligase(ADP-forming) | H(+) + ADP + phosphate + UDP-N-acetylmuramoyl-L-alanyl-D-glutamate(4-) <=> UDP-N-acetylmuramoyl-L-alaninate(3-) + ATP + D-glutamate | intracellular | 6.3.2.9 | murD | -
UDP-N-acetylmuramate:L-alanine ligase (ADP-forming) | H(+) + UDP-N-acetylmuramoyl-L-alaninate(3-) + ADP + phosphate <=> ATP + L-alanine zwitterion + UDP-N-acetyl-alpha-D-muramate | intracellular | 6.3.2.8 | murC | -
UDP-N-acetylmuramate:NADP+ oxidoreductase | H(+) + NADH(2-) + UDP-N-acetyl-3-O-(1-carboxylatovinyl)-alpha-D-glucosamine <=> UDP-N-acetyl-alpha-D-muramate + NAD(+) | intracellular | 1.1.1.158 | murB | -
UDP-N-acetylmuramate:NADP+ oxidoreductase | H(+) + UDP-N-acetyl-3-O-(1-carboxylatovinyl)-alpha-D-glucosamine + NADPH <=> NADP(+) + UDP-N-acetyl-alpha-D-muramate | intracellular | 1.1.1.158 | murB | -
undecaprenyl-diphosphate phosphohydrolase | H2O + Undecaprenyl diphosphate <=> H(+) + ditrans,octacis-undecaprenyl phosphate + phosphate | intracellular | 3.6.1.27 | RUM_RS10775 | -
UDPMurAc(oyl-L-Ala-D-gamma-Glu-L-Lys-D-Ala-D-Ala):undecaprenyl-phosphate phospho-N-acetylmuramoyl-pentapeptide-transferase | undecaprenyldiphosphonato-N-acetylmuramoyl-L-alanyl-D-gamma-glutamyl-L-lysyl-D-alanyl-D-alanine + UMP(2-) <=> UDP-N-acetyl-alpha-D-muramoyl-L-alanyl-gamma-D-glutamyl-L-lysyl-D-alanyl-D-alanine + ditrans,octacis-undecaprenyl phosphate | intracellular | 2.7.8.13 | mraY | -
UDP-N-acetylmuramoyl-L-alanyl-gamma-D-glutamyl-meso-2,6-diaminopimeloyl-D-alanyl-D-alanine:undecaprenyl-phosphate phospho-N-acetylmuramoyl-pentapeptide-transferase | UDP-N-acetylmuramoyl-L-alanyl-D-glutamyl-6-carboxy-L-lysyl-D-alanyl-D-alanine + ditrans,octacis-undecaprenyl phosphate <=> N-acetylmuramoyl-L-alanyl-D-glutamyl-meso-2,6-diaminopimelyl-D-alanyl-D-alanine-diphosphoundecaprenol + UMP(2-) | intracellular | 2.7.8.13 | mraY | -
UDP-N-acetyl-D-glucosamine:undecaprenyl-diphospho-N-acetylmuramoyl-L-alanyl-gamma-D-glutamyl-meso-2,6-diaminopimeloyl-D-alanyl-D-alanine 4-beta-N-acetylglucosaminlytransferase | H(+) + N-acetylmuramoyl-L-alanyl-D-glutamyl-meso-2,6-diaminopimelyl-D-alanyl-D-alanine-diphosphoundecaprenyl-N-acetylglucosamine + UDP <=> N-acetylmuramoyl-L-alanyl-D-glutamyl-meso-2,6-diaminopimelyl-D-alanyl-D-alanine-diphosphoundecaprenol + UDP-N-acetyl-alpha-D-glucosamine(2-) | intracellular | 2.4.1.227 | murG | -
Phosphoenolpyruvate:UDP-N-acetyl-D-glucosamine 1-carboxyvinyl-transferase | UDP-N-acetyl-alpha-D-glucosamine(2-) + phosphoenolpyruvate <=> UDP-N-acetyl-3-O-(1-carboxylatovinyl)-alpha-D-glucosamine + phosphate | intracellular | 2.5.1.7 | murA | -
UDP-N-acetyl-D-glucosamine:N-acetyl-alpha-D-muramyl(oyl-L-Ala-gamma-D-Glu-L-Lys-D-Ala-D-Ala)-diphosphoundecaprenol 4-beta-N-acetylglucosaminlytransferase | H(+) + undecaprenyldiphosphonato-N-acetyl-(N-acetylglucosaminyl)muramoyl-L-alanyl-gamma-D-glutamyl-L-lysyl-D-alanyl-D-alanine + UDP <=> undecaprenyldiphosphonato-N-acetylmuramoyl-L-alanyl-D-gamma-glutamyl-L-lysyl-D-alanyl-D-alanine + UDP-N-acetyl-alpha-D-glucosamine(2-) | intracellular | 2.4.1.227 | murG | -

Subsystem: Peptidoglycan biosynthesis